Cardiolipin Biosynthesis CL(i-12:0/i-12:0/i-16:0/a-17:0) (SMP0051245, PW052153)

Organism: Homo sapiens
Category: Disease

Summary:
Cardiolipin (CL) is an important component of the inner mitochondrial membrane where it constitutes about 20% of the total lipid composition. It is essential for the optimal function of numerous enzymes that are involved in mitochondrial energy metabolism. (Wikipedia) Cardiolipin biosynthesis occurs mainly in the mitochondria, but there also exists an alternative synthesis route for CDP-diacylglycerol that takes place in the endoplasmic reticulum. This second route may supplement this pathway. All membrane-localized enzymes are coloured dark green in the image. First, dihydroxyacetone phosphate (or glycerone phosphate) from glycolysis is used by the cytosolic enzyme glycerol-3-phosphate dehydrogenase [NAD(+)] to synthesize sn-glycerol 3-phosphate. Second, the mitochondrial outer membrane enzyme glycerol-3-phosphate acyltransferase esterifies an acyl-group to the sn-1 position of sn-glycerol 3-phosphate to form 1-acyl-sn-glycerol 3-phosphate (lysophosphatidic acid or LPA). Third, the enzyme 1-acyl-sn-glycerol-3-phosphate acyltransferase converts LPA into phosphatidic acid (PA or 1,2-diacyl-sn-glycerol 3-phosphate) by esterifying an acyl-group to the sn-2 position of the glycerol backbone. PA is then transferred to the inner mitochondrial membrane to continue cardiolipin synthesis. Fourth, magnesium-dependent phosphatidate cytidylyltransferase catalyzes the conversion of PA into CDP-diacylglycerol. Fifth, CDP-diacylglycerol--glycerol-3-phosphate 3-phosphatidyltransferase synthesizes phosphatidylglycerophosphate (PGP). Sixth, phosphatidylglycerophosphatase and protein-tyrosine phosphatase dephosphorylates PGP to form phosphatidylglycerol (PG). Last, cardiolipin synthase catalyzes the synthesis of cardiolipin by transferring a phosphatidyl group from a second CDP-diacylglycerol to PG. It requires a divalent metal cation cofactor. Newly synthesized cardiolipins undergo remodeling, a process carried out by the enzyme tafazzin. A mutated tafazzin gene disrupts this post-synthetic remodeling and causes Barth syndrome (BTHS), an X-linked human disease (PMID: 16973164). BTHS patients seem to lack acyl specificity and consequently, many potential cardiolipin species can exist (PMID: 16226238).

Proteins:
Phosphatidate cytidylyltransferase 2 (CDS2, O95674); Cardiolipin synthase (CRLS1, Q9UJA2); CDP-diacylglycerol--glycerol-3-phosphate 3-phosphatidyltransferase, mitochondrial (PGS1, Q32NB8); Glycerol-3-phosphate acyltransferase 1, mitochondrial (GPAM, Q9HCL2); Glycerol-3-phosphate dehydrogenase [NAD(+)], cytoplasmic (GPD1, P21695); Phosphatidylglycerophosphatase and protein-tyrosine phosphatase 1 (PTPMT1, Q8WUK0); 1-acyl-sn-glycerol-3-phosphate acyltransferase epsilon (AGPAT5, Q9NUQ2)

Metabolites:
CDP-DG(i-12:0/i-12:0); CDP-DG(i-16:0/a-17:0); CL(i-12:0/i-12:0/i-16:0/a-17:0); Coenzyme A; Cytidine monophosphate; Cytidine triphosphate; Dihydroxyacetone phosphate; Glycerol 3-phosphate; Hydrogen Ion; Isododecanoyl-CoA; LPA(i-12:0/0:0); NAD; NADH; PA(i-12:0/i-12:0); PG(i-12:0/i-12:0); PGP(i-12:0/i-12:0); Phosphate; Pyrophosphate; Water

Reactions and transport:
1. NADH + Dihydroxyacetone phosphate + Hydrogen Ion => NAD + Glycerol 3-phosphate; catalysed by Glycerol-3-phosphate dehydrogenase [NAD(+)], cytoplasmic (GPD1)
2. Isododecanoyl-CoA + Glycerol 3-phosphate => Coenzyme A + LPA(i-12:0/0:0); catalysed by Glycerol-3-phosphate acyltransferase 1, mitochondrial (GPAM)
3. LPA(i-12:0/0:0) + Isododecanoyl-CoA => Coenzyme A + PA(i-12:0/i-12:0); catalysed by 1-acyl-sn-glycerol-3-phosphate acyltransferase epsilon (AGPAT5)
4. PA(i-12:0/i-12:0) + Cytidine triphosphate => Pyrophosphate + CDP-DG(i-12:0/i-12:0); catalysed by Phosphatidate cytidylyltransferase 2 (CDS2); EC 2.7.7.41
5. CDP-DG(i-12:0/i-12:0) + Glycerol 3-phosphate => Cytidine monophosphate + PGP(i-12:0/i-12:0); catalysed by CDP-diacylglycerol--glycerol-3-phosphate 3-phosphatidyltransferase, mitochondrial (PGS1); EC 2.7.8.5
6. Water + PGP(i-12:0/i-12:0) => PG(i-12:0/i-12:0) + Phosphate; catalysed by Phosphatidylglycerophosphatase and protein-tyrosine phosphatase 1 (PTPMT1)
7. PG(i-12:0/i-12:0) + CDP-DG(i-16:0/a-17:0) => Cytidine monophosphate + CL(i-12:0/i-12:0/i-16:0/a-17:0); catalysed by Cardiolipin synthase (CRLS1)

Linked pathways:
Glycolysis via Dihydroxyacetone phosphate

References:
PMID 16678169, PMID 21173190, PMID 22409430, PMID 18238778, PMID 16460752, PMID 24549054, PMID 7772607, PMID 14702039, PMID 17974005